Reactions with no subsystem in an organism or community that the file does not name (part 1 of 2)
Subsystem of bin15_SPAdes_re-assembly_contigs.fa_assembly.RAST.mdl (vicru93/Community-scale-metabolic-modelling-in-AD), a genome-scale metabolic model of an organism or community that the file does not name. It holds 90 reactions and 252 genes.

1. FACOAL160(ISO), EC 6.2.1.3
   ATP + CoA + fa6 → PPi + AMP + fa6coa  (cytosol)
   Genes: bin15_SPAdes_re-assembly_contigs.fa_assembly.RAST.CDS.1998 and bin15_SPAdes_re-assembly_contigs.fa_assembly.RAST.CDS.1998_mRNA

2. [Acyl-carrier-protein] acetyltransferase
   CoA + Myristoyl-ACP ⇌ Myristoyl-CoA + ACP  (cytosol)
   Genes: bin15_SPAdes_re-assembly_contigs.fa_assembly.RAST.CDS.1450 and bin15_SPAdes_re-assembly_contigs.fa_assembly.RAST.CDS.1450_mRNA

3. GramNegativeBiomass
   0.0185166 DNA + 0.520917 Protein + 0.0580167 mRNA + 0.00665309 CoA + 0.00665309 ACP + 0.00665309 NAD + 0.00665309 NADP + 0.00665309 K+ + 0.00665309 Mg + 0.00665309 fe3 + 0.00665309 Ca2+ + 0.00665309 Cl- + 0.00665309 Co2+ + 0.00665309 Cu2+ + 0.00665309 FAD + 0.00665309 Fe2+ + 0.00665309 Mn2+ + 0.00665309 Sulfate + 0.00665309 Zn2+ + 0.00665309 Pyridoxal phosphate + 0.00665309 Riboflavin + 0.00665309 S-Adenosyl-L-methionine + 0.00665309 10-Formyltetrahydrofolate + 0.00665309 Tetrahydrofolate + 0.00665309 5-Methyltetrahydrofolate + 0.00665309 GSH + 0.00665309 Heme + 0.00665309 Siroheme + 0.00665309 Spermidine + 0.00665309 Putrescine + 0.00665309 TPP + 0.00665309 Ubiquinone-8 + 0.00665309 2-Demethylmenaquinone 8 + 0.00665309 Menaquinone 8 + 0.00665309 Calomide + 0.00665309 BIOT + 0.00665309 FMN + 0.00665309 UDP-N-acetylglucosamine + 0.0225795 Stearoylcardiolipin (B. subtilis) + 0.0225795 Phosphatidylglycerol dioctadecanoyl + 0.0225795 phosphatidylethanolamine dioctadecanoyl + 0.00300115 Stearoyllipoteichoic acid (n=24), linked, unsubstituted + 0.00300115 Stearoyllipoteichoic acid (n=24), linked, glucose substituted + 0.00300115 Stearoyllipoteichoic acid (n=24), linked, N-acetyl-D-glucosamine + 0.00300115 Stearoyllipoteichoic acid (n=24), linked, D-alanine substituted + 0.00300115 glycerol teichoic acid (n=45), linked, unsubstituted + 0.00300115 glycerol teichoic acid (n=45), linked, D-ala substituted + 0.00300115 glycerol teichoic acid (n=45), linked, glucose substituted + 0.00300115 tcam + 0.00300115 Bactoprenyl diphosphate + 0.00300115 Peptidoglycan polymer (n subunits) + 40 ATP + 40 H2O → 0.00665309 apo-ACP + 39.9933 Phosphate + 0.00665309 Dimethylbenzimidazole + 0.00665309 Cobinamide + 0.0120046 Peptidoglycan polymer (n-1 subunits) + 40 ADP + 40 H+ + Biomass  (cytosol)

4. Peptidoglycan subunit synthesis
   Undecaprenyl-diphospho-N-acetylmuramoyl--N-acetylglucosamine-L-ala-D-glu-meso-2-6-diaminopimeloyl-D-ala-D-ala + Peptidoglycan polymer (n-1 subunits) ⇌ Bactoprenyl diphosphate + Peptidoglycan polymer (n subunits)  (cytosol)
   Genes: bin15_SPAdes_re-assembly_contigs.fa_assembly.RAST.CDS.2420 and bin15_SPAdes_re-assembly_contigs.fa_assembly.RAST.CDS.2519

5. Teichoic acid (glucose substituted) export, EC 3.6.3.40
   Prenol-45n teichoic acid-glucose substituted + Peptidoglycan polymer (n-1 subunits) → H+ + Undecaprenylphosphate + glycerol teichoic acid (n=45), linked, glucose substituted  (cytosol)

6. Teichoic acid (unsubstituted) export, EC 3.6.3.40
   Prenol-45n teichoic acid + Peptidoglycan polymer (n-1 subunits) → H+ + Undecaprenylphosphate + glycerol teichoic acid (n=45), linked, unsubstituted  (cytosol)

7. Teichoic acid (D-alanine substituted) export, EC 3.6.3.40
   Prenol-45n teichoic acid-alanine substituted + Peptidoglycan polymer (n-1 subunits) → H+ + Undecaprenylphosphate + glycerol teichoic acid (n=45), linked, D-ala substituted  (cytosol)

8. isohexadecanoyl-phosphatidate cytidylyltransferase, EC 2.7.7.41
   CTP + 1,2-diisohexadecanoyl-sn-glycerol 3-phosphate → PPi + H+ + CDP-1,2-diisohexadecanoylglycerol  (cytosol)
   Genes: bin15_SPAdes_re-assembly_contigs.fa_assembly.RAST.CDS.2193_mRNA and bin15_SPAdes_re-assembly_contigs.fa_assembly.RAST.CDS.2193

9. isohexadecanoyl-CDPdiacylglycerol:sn-glycerol-3-phosphate 3-phosphatidyltransferase, EC 2.7.8.5
   Glycerol-3-phosphate + CDP-1,2-diisohexadecanoylglycerol ⇌ CMP + Diisohexadecanoylphosphatidylglycerophosphate  (cytosol)
   Genes: bin15_SPAdes_re-assembly_contigs.fa_assembly.RAST.CDS.2470_mRNA and bin15_SPAdes_re-assembly_contigs.fa_assembly.RAST.CDS.1953_mRNA and bin15_SPAdes_re-assembly_contigs.fa_assembly.RAST.CDS.1953 and bin15_SPAdes_re-assembly_contigs.fa_assembly.RAST.CDS.2470

10. Gly-Phe aminopeptidase, EC 3.4.11.2
   H2O + Gly-Phe ⇌ Glycine + L-Phenylalanine  (cytosol)
   Genes: (bin15_SPAdes_re-assembly_contigs.fa_assembly.RAST.CDS.842_mRNA and bin15_SPAdes_re-assembly_contigs.fa_assembly.RAST.CDS.842) or (bin15_SPAdes_re-assembly_contigs.fa_assembly.RAST.CDS.2430 and bin15_SPAdes_re-assembly_contigs.fa_assembly.RAST.CDS.2430_mRNA)

11. aminopeptidase, EC 3.4.13.18
   H2O + L-alanylglycine ⇌ Glycine + L-Alanine  (cytosol)
   Genes: (bin15_SPAdes_re-assembly_contigs.fa_assembly.RAST.CDS.842_mRNA and bin15_SPAdes_re-assembly_contigs.fa_assembly.RAST.CDS.842) or (bin15_SPAdes_re-assembly_contigs.fa_assembly.RAST.CDS.2430 and bin15_SPAdes_re-assembly_contigs.fa_assembly.RAST.CDS.2430_mRNA)

12. Gly-Try aminopeptidase, EC 3.4.11.2
   H2O + Gly-Tyr ⇌ Glycine + L-Tyrosine  (cytosol)
   Genes: (bin15_SPAdes_re-assembly_contigs.fa_assembly.RAST.CDS.842_mRNA and bin15_SPAdes_re-assembly_contigs.fa_assembly.RAST.CDS.842) or (bin15_SPAdes_re-assembly_contigs.fa_assembly.RAST.CDS.2430 and bin15_SPAdes_re-assembly_contigs.fa_assembly.RAST.CDS.2430_mRNA)

13. aminopeptidase, EC 3.4.13.18
   H2O + Gly-Gln ⇌ Glycine + L-Glutamine  (cytosol)
   Genes: (bin15_SPAdes_re-assembly_contigs.fa_assembly.RAST.CDS.842_mRNA and bin15_SPAdes_re-assembly_contigs.fa_assembly.RAST.CDS.842) or (bin15_SPAdes_re-assembly_contigs.fa_assembly.RAST.CDS.2430 and bin15_SPAdes_re-assembly_contigs.fa_assembly.RAST.CDS.2430_mRNA)

14. Gly-Cys aminopeptidase, EC 3.4.11.2
   H2O + Gly-Cys ⇌ Glycine + L-Cysteine  (cytosol)
   Genes: (bin15_SPAdes_re-assembly_contigs.fa_assembly.RAST.CDS.842_mRNA and bin15_SPAdes_re-assembly_contigs.fa_assembly.RAST.CDS.842) or (bin15_SPAdes_re-assembly_contigs.fa_assembly.RAST.CDS.2430 and bin15_SPAdes_re-assembly_contigs.fa_assembly.RAST.CDS.2430_mRNA)

15. Protein synthesis (B. subtilis)
   0.493258 L-Glutamate + 27.0994 H2O + 34.842 ATP + 0.773571 Glycine + 0.505647 L-Alanine + 0.611733 L-Lysine + 0.280313 L-Aspartate + 0.365491 L-Arginine + 0.493258 L-Glutamine + 0.409629 L-Serine + 0.214494 L-Methionine + 0.102988 L-Tryptophan + 0.332968 L-Phenylalanine + 0.209848 L-Tyrosine + 0.107634 L-Cysteine + 0.656645 L-Leucine + 0.154869 L-Histidine + 0.304318 L-Proline + 0.280313 L-Asparagine + 0.581533 L-Valine + 0.353101 L-Threonine + 0.511068 L-Isoleucine → Protein + 34.842 ADP + 34.842 Phosphate + 34.842 H+  (cytosol)
   Genes: bin15_SPAdes_re-assembly_contigs.fa_assembly.RAST.CDS.1411_mRNA and bin15_SPAdes_re-assembly_contigs.fa_assembly.RAST.CDS.2501_mRNA and bin15_SPAdes_re-assembly_contigs.fa_assembly.RAST.CDS.1532_mRNA and bin15_SPAdes_re-assembly_contigs.fa_assembly.RAST.CDS.2199_mRNA and bin15_SPAdes_re-assembly_contigs.fa_assembly.RAST.CDS.2252 and bin15_SPAdes_re-assembly_contigs.fa_assembly.RAST.CDS.2423 and bin15_SPAdes_re-assembly_contigs.fa_assembly.RAST.CDS.848 and bin15_SPAdes_re-assembly_contigs.fa_assembly.RAST.CDS.1027_mRNA and bin15_SPAdes_re-assembly_contigs.fa_assembly.RAST.CDS.857 and bin15_SPAdes_re-assembly_contigs.fa_assembly.RAST.CDS.857_mRNA and bin15_SPAdes_re-assembly_contigs.fa_assembly.RAST.CDS.2502_mRNA and bin15_SPAdes_re-assembly_contigs.fa_assembly.RAST.CDS.848_mRNA and bin15_SPAdes_re-assembly_contigs.fa_assembly.RAST.CDS.863_mRNA and bin15_SPAdes_re-assembly_contigs.fa_assembly.RAST.CDS.850_mRNA and bin15_SPAdes_re-assembly_contigs.fa_assembly.RAST.CDS.1746_mRNA and bin15_SPAdes_re-assembly_contigs.fa_assembly.RAST.CDS.862_mRNA and bin15_SPAdes_re-assembly_contigs.fa_assembly.RAST.CDS.2154 and bin15_SPAdes_re-assembly_contigs.fa_assembly.RAST.CDS.962 and bin15_SPAdes_re-assembly_contigs.fa_assembly.RAST.CDS.1533_mRNA and bin15_SPAdes_re-assembly_contigs.fa_assembly.RAST.CDS.846 and bin15_SPAdes_re-assembly_contigs.fa_assembly.RAST.CDS.275_mRNA and bin15_SPAdes_re-assembly_contigs.fa_assembly.RAST.CDS.1756 and bin15_SPAdes_re-assembly_contigs.fa_assembly.RAST.CDS.1256_mRNA and bin15_SPAdes_re-assembly_contigs.fa_assembly.RAST.CDS.2030 and bin15_SPAdes_re-assembly_contigs.fa_assembly.RAST.CDS.2498 and bin15_SPAdes_re-assembly_contigs.fa_assembly.RAST.CDS.2154_mRNA and bin15_SPAdes_re-assembly_contigs.fa_assembly.RAST.CDS.859 and bin15_SPAdes_re-assembly_contigs.fa_assembly.RAST.CDS.864_mRNA and bin15_SPAdes_re-assembly_contigs.fa_assembly.RAST.CDS.2743 and bin15_SPAdes_re-assembly_contigs.fa_assembly.RAST.CDS.2199 and bin15_SPAdes_re-assembly_contigs.fa_assembly.RAST.CDS.1165_mRNA and bin15_SPAdes_re-assembly_contigs.fa_assembly.RAST.CDS.853_mRNA and bin15_SPAdes_re-assembly_contigs.fa_assembly.RAST.CDS.725_mRNA and bin15_SPAdes_re-assembly_contigs.fa_assembly.RAST.CDS.2030_mRNA and bin15_SPAdes_re-assembly_contigs.fa_assembly.RAST.CDS.1757 and bin15_SPAdes_re-assembly_contigs.fa_assembly.RAST.CDS.856 and bin15_SPAdes_re-assembly_contigs.fa_assembly.RAST.CDS.845 and bin15_SPAdes_re-assembly_contigs.fa_assembly.RAST.CDS.1923_mRNA and bin15_SPAdes_re-assembly_contigs.fa_assembly.RAST.CDS.275 and bin15_SPAdes_re-assembly_contigs.fa_assembly.RAST.CDS.854_mRNA and bin15_SPAdes_re-assembly_contigs.fa_assembly.RAST.CDS.661 and bin15_SPAdes_re-assembly_contigs.fa_assembly.RAST.CDS.861_mRNA and bin15_SPAdes_re-assembly_contigs.fa_assembly.RAST.CDS.863 and bin15_SPAdes_re-assembly_contigs.fa_assembly.RAST.CDS.1220 and bin15_SPAdes_re-assembly_contigs.fa_assembly.RAST.CDS.2502 and bin15_SPAdes_re-assembly_contigs.fa_assembly.RAST.CDS.251_mRNA and bin15_SPAdes_re-assembly_contigs.fa_assembly.RAST.CDS.2133 and bin15_SPAdes_re-assembly_contigs.fa_assembly.RAST.CDS.153_mRNA and bin15_SPAdes_re-assembly_contigs.fa_assembly.RAST.CDS.859_mRNA and bin15_SPAdes_re-assembly_contigs.fa_assembly.RAST.CDS.2183_mRNA and bin15_SPAdes_re-assembly_contigs.fa_assembly.RAST.CDS.860 and bin15_SPAdes_re-assembly_contigs.fa_assembly.RAST.CDS.2472_mRNA and bin15_SPAdes_re-assembly_contigs.fa_assembly.RAST.CDS.252 and bin15_SPAdes_re-assembly_contigs.fa_assembly.RAST.CDS.855 and bin15_SPAdes_re-assembly_contigs.fa_assembly.RAST.CDS.2083 and bin15_SPAdes_re-assembly_contigs.fa_assembly.RAST.CDS.1165 and bin15_SPAdes_re-assembly_contigs.fa_assembly.RAST.CDS.837 and bin15_SPAdes_re-assembly_contigs.fa_assembly.RAST.CDS.850 and bin15_SPAdes_re-assembly_contigs.fa_assembly.RAST.CDS.852_mRNA and bin15_SPAdes_re-assembly_contigs.fa_assembly.RAST.CDS.1027 and bin15_SPAdes_re-assembly_contigs.fa_assembly.RAST.CDS.835_mRNA and bin15_SPAdes_re-assembly_contigs.fa_assembly.RAST.CDS.2082_mRNA and bin15_SPAdes_re-assembly_contigs.fa_assembly.RAST.CDS.2183 and bin15_SPAdes_re-assembly_contigs.fa_assembly.RAST.CDS.864 and bin15_SPAdes_re-assembly_contigs.fa_assembly.RAST.CDS.733 and bin15_SPAdes_re-assembly_contigs.fa_assembly.RAST.CDS.2542_mRNA and bin15_SPAdes_re-assembly_contigs.fa_assembly.RAST.CDS.2179_mRNA and bin15_SPAdes_re-assembly_contigs.fa_assembly.RAST.CDS.1433 and bin15_SPAdes_re-assembly_contigs.fa_assembly.RAST.CDS.1744 and bin15_SPAdes_re-assembly_contigs.fa_assembly.RAST.CDS.1533 and bin15_SPAdes_re-assembly_contigs.fa_assembly.RAST.CDS.838 and bin15_SPAdes_re-assembly_contigs.fa_assembly.RAST.CDS.862 and bin15_SPAdes_re-assembly_contigs.fa_assembly.RAST.CDS.2424 and bin15_SPAdes_re-assembly_contigs.fa_assembly.RAST.CDS.606 and bin15_SPAdes_re-assembly_contigs.fa_assembly.RAST.CDS.2254_mRNA and bin15_SPAdes_re-assembly_contigs.fa_assembly.RAST.CDS.251 and bin15_SPAdes_re-assembly_contigs.fa_assembly.RAST.CDS.2253 and bin15_SPAdes_re-assembly_contigs.fa_assembly.RAST.CDS.2743_mRNA and bin15_SPAdes_re-assembly_contigs.fa_assembly.RAST.CDS.1161_mRNA and bin15_SPAdes_re-assembly_contigs.fa_assembly.RAST.CDS.725 and bin15_SPAdes_re-assembly_contigs.fa_assembly.RAST.CDS.1755 and bin15_SPAdes_re-assembly_contigs.fa_assembly.RAST.CDS.847 and bin15_SPAdes_re-assembly_contigs.fa_assembly.RAST.CDS.2083_mRNA and bin15_SPAdes_re-assembly_contigs.fa_assembly.RAST.CDS.1746 and bin15_SPAdes_re-assembly_contigs.fa_assembly.RAST.CDS.2254 and bin15_SPAdes_re-assembly_contigs.fa_assembly.RAST.CDS.835 and bin15_SPAdes_re-assembly_contigs.fa_assembly.RAST.CDS.48 and bin15_SPAdes_re-assembly_contigs.fa_assembly.RAST.CDS.854 and bin15_SPAdes_re-assembly_contigs.fa_assembly.RAST.CDS.855_mRNA and bin15_SPAdes_re-assembly_contigs.fa_assembly.RAST.CDS.2424_mRNA and bin15_SPAdes_re-assembly_contigs.fa_assembly.RAST.CDS.527_mRNA and bin15_SPAdes_re-assembly_contigs.fa_assembly.RAST.CDS.861 and bin15_SPAdes_re-assembly_contigs.fa_assembly.RAST.CDS.783 and bin15_SPAdes_re-assembly_contigs.fa_assembly.RAST.CDS.631 and bin15_SPAdes_re-assembly_contigs.fa_assembly.RAST.CDS.661_mRNA and bin15_SPAdes_re-assembly_contigs.fa_assembly.RAST.CDS.1754 and bin15_SPAdes_re-assembly_contigs.fa_assembly.RAST.CDS.865 and bin15_SPAdes_re-assembly_contigs.fa_assembly.RAST.CDS.2132 and bin15_SPAdes_re-assembly_contigs.fa_assembly.RAST.CDS.849 and bin15_SPAdes_re-assembly_contigs.fa_assembly.RAST.CDS.1923 and bin15_SPAdes_re-assembly_contigs.fa_assembly.RAST.CDS.2179 and bin15_SPAdes_re-assembly_contigs.fa_assembly.RAST.CDS.2133_mRNA and bin15_SPAdes_re-assembly_contigs.fa_assembly.RAST.CDS.48_mRNA and bin15_SPAdes_re-assembly_contigs.fa_assembly.RAST.CDS.2184 and bin15_SPAdes_re-assembly_contigs.fa_assembly.RAST.CDS.2472 and bin15_SPAdes_re-assembly_contigs.fa_assembly.RAST.CDS.252_mRNA and bin15_SPAdes_re-assembly_contigs.fa_assembly.RAST.CDS.847_mRNA and bin15_SPAdes_re-assembly_contigs.fa_assembly.RAST.CDS.845_mRNA and bin15_SPAdes_re-assembly_contigs.fa_assembly.RAST.CDS.839_mRNA and bin15_SPAdes_re-assembly_contigs.fa_assembly.RAST.CDS.602 and bin15_SPAdes_re-assembly_contigs.fa_assembly.RAST.CDS.783_mRNA and bin15_SPAdes_re-assembly_contigs.fa_assembly.RAST.CDS.1328_mRNA and bin15_SPAdes_re-assembly_contigs.fa_assembly.RAST.CDS.153 and bin15_SPAdes_re-assembly_contigs.fa_assembly.RAST.CDS.858_mRNA and bin15_SPAdes_re-assembly_contigs.fa_assembly.RAST.CDS.2082 and bin15_SPAdes_re-assembly_contigs.fa_assembly.RAST.CDS.606_mRNA and bin15_SPAdes_re-assembly_contigs.fa_assembly.RAST.CDS.856_mRNA and bin15_SPAdes_re-assembly_contigs.fa_assembly.RAST.CDS.846_mRNA and bin15_SPAdes_re-assembly_contigs.fa_assembly.RAST.CDS.2542 and bin15_SPAdes_re-assembly_contigs.fa_assembly.RAST.CDS.2253_mRNA and bin15_SPAdes_re-assembly_contigs.fa_assembly.RAST.CDS.852 and bin15_SPAdes_re-assembly_contigs.fa_assembly.RAST.CDS.851 and bin15_SPAdes_re-assembly_contigs.fa_assembly.RAST.CDS.1532 and bin15_SPAdes_re-assembly_contigs.fa_assembly.RAST.CDS.1411 and bin15_SPAdes_re-assembly_contigs.fa_assembly.RAST.CDS.1220_mRNA and bin15_SPAdes_re-assembly_contigs.fa_assembly.RAST.CDS.1256 and bin15_SPAdes_re-assembly_contigs.fa_assembly.RAST.CDS.839 and bin15_SPAdes_re-assembly_contigs.fa_assembly.RAST.CDS.849_mRNA and bin15_SPAdes_re-assembly_contigs.fa_assembly.RAST.CDS.265 and bin15_SPAdes_re-assembly_contigs.fa_assembly.RAST.CDS.1161 and bin15_SPAdes_re-assembly_contigs.fa_assembly.RAST.CDS.858 and bin15_SPAdes_re-assembly_contigs.fa_assembly.RAST.CDS.2423_mRNA and bin15_SPAdes_re-assembly_contigs.fa_assembly.RAST.CDS.2184_mRNA and bin15_SPAdes_re-assembly_contigs.fa_assembly.RAST.CDS.527 and bin15_SPAdes_re-assembly_contigs.fa_assembly.RAST.CDS.602_mRNA and bin15_SPAdes_re-assembly_contigs.fa_assembly.RAST.CDS.853 and bin15_SPAdes_re-assembly_contigs.fa_assembly.RAST.CDS.1328 and bin15_SPAdes_re-assembly_contigs.fa_assembly.RAST.CDS.733_mRNA and bin15_SPAdes_re-assembly_contigs.fa_assembly.RAST.CDS.865_mRNA and bin15_SPAdes_re-assembly_contigs.fa_assembly.RAST.CDS.2501 and bin15_SPAdes_re-assembly_contigs.fa_assembly.RAST.CDS.2252_mRNA and bin15_SPAdes_re-assembly_contigs.fa_assembly.RAST.CDS.838_mRNA and bin15_SPAdes_re-assembly_contigs.fa_assembly.RAST.CDS.860_mRNA

16. Gly-Leu aminopeptidase, EC 3.4.11.2
   H2O + Gly-Leu ⇌ Glycine + L-Leucine  (cytosol)
   Genes: (bin15_SPAdes_re-assembly_contigs.fa_assembly.RAST.CDS.842_mRNA and bin15_SPAdes_re-assembly_contigs.fa_assembly.RAST.CDS.842) or (bin15_SPAdes_re-assembly_contigs.fa_assembly.RAST.CDS.2430 and bin15_SPAdes_re-assembly_contigs.fa_assembly.RAST.CDS.2430_mRNA)

17. aminopeptidase, EC 3.4.13.18
   H2O + Gly-Met ⇌ Glycine + L-Methionine  (cytosol)
   Genes: (bin15_SPAdes_re-assembly_contigs.fa_assembly.RAST.CDS.842_mRNA and bin15_SPAdes_re-assembly_contigs.fa_assembly.RAST.CDS.842) or (bin15_SPAdes_re-assembly_contigs.fa_assembly.RAST.CDS.2430 and bin15_SPAdes_re-assembly_contigs.fa_assembly.RAST.CDS.2430_mRNA)

18. methionyl aminopeptidase
   H2O + gly-asn-L ⇌ Glycine + L-Asparagine  (cytosol)
   Genes: (bin15_SPAdes_re-assembly_contigs.fa_assembly.RAST.CDS.842_mRNA and bin15_SPAdes_re-assembly_contigs.fa_assembly.RAST.CDS.842) or (bin15_SPAdes_re-assembly_contigs.fa_assembly.RAST.CDS.2430 and bin15_SPAdes_re-assembly_contigs.fa_assembly.RAST.CDS.2430_mRNA)

19. methionyl aminopeptidase
   H2O + H+ + met-L-ala-L ⇌ L-Alanine + L-Methionine  (cytosol)
   Genes: (bin15_SPAdes_re-assembly_contigs.fa_assembly.RAST.CDS.842_mRNA and bin15_SPAdes_re-assembly_contigs.fa_assembly.RAST.CDS.842) or (bin15_SPAdes_re-assembly_contigs.fa_assembly.RAST.CDS.2430 and bin15_SPAdes_re-assembly_contigs.fa_assembly.RAST.CDS.2430_mRNA)

20. methionyl aminopeptidase
   H2O + ala-L-Thr-L ⇌ L-Alanine + L-Threonine  (cytosol)
   Genes: (bin15_SPAdes_re-assembly_contigs.fa_assembly.RAST.CDS.842_mRNA and bin15_SPAdes_re-assembly_contigs.fa_assembly.RAST.CDS.842) or (bin15_SPAdes_re-assembly_contigs.fa_assembly.RAST.CDS.2430 and bin15_SPAdes_re-assembly_contigs.fa_assembly.RAST.CDS.2430_mRNA)

21. aminopeptidase, EC 3.4.13.18
   H2O + Ala-Gln ⇌ L-Alanine + L-Glutamine  (cytosol)
   Genes: bin15_SPAdes_re-assembly_contigs.fa_assembly.RAST.CDS.2430 and bin15_SPAdes_re-assembly_contigs.fa_assembly.RAST.CDS.2430_mRNA

22. methionyl aminopeptidase
   H2O + ala-L-glu-L ⇌ L-Glutamate + L-Alanine  (cytosol)
   Genes: (bin15_SPAdes_re-assembly_contigs.fa_assembly.RAST.CDS.842_mRNA and bin15_SPAdes_re-assembly_contigs.fa_assembly.RAST.CDS.842) or (bin15_SPAdes_re-assembly_contigs.fa_assembly.RAST.CDS.2430 and bin15_SPAdes_re-assembly_contigs.fa_assembly.RAST.CDS.2430_mRNA)

23. 10-Formyltetrahydrofolate:L-glutamate ligase (ADP-forming), EC 6.3.2.12, 6.3.2.17
   ATP + L-Glutamate + 10-Formyltetrahydrofolate → ADP + Phosphate + H+ + 10-Formyl-THF-L-glutamate  (cytosol)
   Genes: bin15_SPAdes_re-assembly_contigs.fa_assembly.RAST.CDS.548 and bin15_SPAdes_re-assembly_contigs.fa_assembly.RAST.CDS.2485

24. aminopeptidase, EC 3.4.13.18
   H2O + ala-L-asp-L ⇌ L-Alanine + L-Aspartate  (cytosol)
   Genes: (bin15_SPAdes_re-assembly_contigs.fa_assembly.RAST.CDS.842_mRNA and bin15_SPAdes_re-assembly_contigs.fa_assembly.RAST.CDS.842) or (bin15_SPAdes_re-assembly_contigs.fa_assembly.RAST.CDS.2430 and bin15_SPAdes_re-assembly_contigs.fa_assembly.RAST.CDS.2430_mRNA)

25. aminopeptidase, EC 3.4.13.18
   H2O + Ala-His ⇌ L-Alanine + L-Histidine  (cytosol)
   Genes: (bin15_SPAdes_re-assembly_contigs.fa_assembly.RAST.CDS.842_mRNA and bin15_SPAdes_re-assembly_contigs.fa_assembly.RAST.CDS.842) or (bin15_SPAdes_re-assembly_contigs.fa_assembly.RAST.CDS.2430 and bin15_SPAdes_re-assembly_contigs.fa_assembly.RAST.CDS.2430_mRNA)

26. 5-methyl-3-hydroxy-hexanoyl-ACP hydro-lyase, EC 4.2.1.0
   5-methyl-3-hydroxy-hexanoyl-ACP ⇌ H2O + 5-methyl-trans-hex-2-enoyl-ACP  (cytosol)
   Genes: bin15_SPAdes_re-assembly_contigs.fa_assembly.RAST.CDS.1447 and bin15_SPAdes_re-assembly_contigs.fa_assembly.RAST.CDS.1447_mRNA

27. 7-methyl-3-hydroxy-octanoyl-ACP hydro-lyase, EC 4.2.1.0
   7-methyl-3-hydroxy-octanoyl-ACP ⇌ H2O + 7-methyl-trans-oct-2-enoyl-ACP  (cytosol)
   Genes: bin15_SPAdes_re-assembly_contigs.fa_assembly.RAST.CDS.1447 and bin15_SPAdes_re-assembly_contigs.fa_assembly.RAST.CDS.1447_mRNA

28. NAD kinase (dTTP), EC 2.7.1.23
   NAD + TTP → NADP + H+ + dTDP  (cytosol)
   Genes: bin15_SPAdes_re-assembly_contigs.fa_assembly.RAST.CDS.2108_mRNA and bin15_SPAdes_re-assembly_contigs.fa_assembly.RAST.CDS.2108

29. methionyl aminopeptidase
   H2O + gly-pro-L → Glycine + L-Proline  (cytosol)
   Genes: (bin15_SPAdes_re-assembly_contigs.fa_assembly.RAST.CDS.842_mRNA and bin15_SPAdes_re-assembly_contigs.fa_assembly.RAST.CDS.842) or (bin15_SPAdes_re-assembly_contigs.fa_assembly.RAST.CDS.2430 and bin15_SPAdes_re-assembly_contigs.fa_assembly.RAST.CDS.2430_mRNA)

30. FACOAL150(anteiso), EC 6.2.1.3
   ATP + CoA + fa4 → PPi + AMP + fa4coa  (cytosol)
   Genes: bin15_SPAdes_re-assembly_contigs.fa_assembly.RAST.CDS.1998 and bin15_SPAdes_re-assembly_contigs.fa_assembly.RAST.CDS.1998_mRNA

31. isotetradecanoyl-phosphatidate cytidylyltransferase, EC 2.7.7.41
   CTP + 1,2-diisotetradecanoyl-sn-glycerol 3-phosphate → PPi + H+ + CDP-1,2-diisotetradecanoylglycerol  (cytosol)
   Genes: bin15_SPAdes_re-assembly_contigs.fa_assembly.RAST.CDS.2193_mRNA and bin15_SPAdes_re-assembly_contigs.fa_assembly.RAST.CDS.2193

32. isotetradecanoyl-CDPdiacylglycerol:sn-glycerol-3-phosphate 3-phosphatidyltransferase, EC 2.7.8.5
   Glycerol-3-phosphate + CDP-1,2-diisotetradecanoylglycerol ⇌ CMP + Diisotetradecanoylphosphatidylglycerophosphate  (cytosol)
   Genes: bin15_SPAdes_re-assembly_contigs.fa_assembly.RAST.CDS.2470_mRNA and bin15_SPAdes_re-assembly_contigs.fa_assembly.RAST.CDS.1953_mRNA and bin15_SPAdes_re-assembly_contigs.fa_assembly.RAST.CDS.1953 and bin15_SPAdes_re-assembly_contigs.fa_assembly.RAST.CDS.2470